blankName (saracardoso/Metabolic_Models): Glycerolipid metabolism
Organism: Homo sapiens
74 reactions and 66 genes.

reaction | equation | compartment | EC | gene rule | PMID
MAR00453 | glyceraldehyde + H+ + NADPH -> glycerol + NADP+ | cytosol | 1.1.1.1, 1.1.1.2, 1.1.1.21, 1.1.1.72 | AKR1B1 or AKR1A1 or ADH6 or ADH1A or ADH7 or ADH1B or ADH5 or AKR1B10 or ADH4 or ADH1C | 11716357, 6753936, 6815419, 8916913, 9693960 Closed in the default model.
MAR00456 | glyceraldehyde + H2O + NAD+ -> glycerate + 2 H+ + NADH | cytosol | 1.2.1.3 | ALDH3A2 or ALDH2 or ALDH1B1 or ALDH9A1 or ALDH7A1 | 12705826, 170276, 6189823, 6285247, 8155713 Closed in the default model.
MAR00458 | glycerol + NADP+ -> glyceraldehyde + H+ + NADPH | mitochondria | 1.1.1.1, 1.1.1.2, 1.1.1.21, 1.1.1.72 | AKR1B1 or AKR1A1 or ADH6 or ADH1A or ADH7 or ADH1B or ADH5 or AKR1B10 or ADH4 or ADH1C | 11716357, 6753936, 6815419, 8916913, 9693960 Closed in the default model.
MAR00459 | glyceraldehyde + H2O + NAD+ -> glycerate + 2 H+ + NADH | mitochondria | 1.2.1.3 | ALDH3A2 or ALDH2 or ALDH1B1 or ALDH9A1 or ALDH7A1 | 12705826, 170276, 6189823, 6285247, 8155713 Closed in the default model.
MAR00486 | lauroyl-CoA + sn-glycerol-3-phosphate -> 1-acylglycerol-3P-laur + CoA | cytosol | 2.3.1.15 | GPAM or GPAT3 or GPAT4 or GPAT2 | 12573444, 17170135, 17389595 Closed in the default model.
MAR00487 | sn-glycerol-3-phosphate + tridecanoyl-CoA -> 1-acylglycerol-3P-tridec + CoA | cytosol | 2.3.1.15 | GPAM or GPAT3 or GPAT4 or GPAT2 | 12573444, 17170135, 17389595 Closed in the default model.
MAR00488 | myristoyl-CoA + sn-glycerol-3-phosphate -> 1-acylglycerol-3P-myrist + CoA | cytosol | 2.3.1.15 | GPAM or GPAT3 or GPAT4 or GPAT2 | 12573444, 17170135, 17389595 Closed in the default model.
MAR00489 | (9E)-tetradecenoyl-CoA + sn-glycerol-3-phosphate -> 1-acylglycerol-3P-9-tetrade + CoA | cytosol | 2.3.1.15 | GPAM or GPAT3 or GPAT4 or GPAT2 | 12573444, 17170135, 17389595 Closed in the default model.
MAR00490 | (7Z)-tetradecenoyl-CoA + sn-glycerol-3-phosphate -> 1-acylglycerol-3P-7-tetrade + CoA | cytosol | 2.3.1.15 | GPAM or GPAT3 or GPAT4 or GPAT2 | 12573444, 17170135, 17389595 Closed in the default model.
MAR00491 | 5-tetradecenoyl-CoA + sn-glycerol-3-phosphate -> 1-acylglycerol-3P-5-tetrade + CoA | cytosol | 2.3.1.15 | GPAM or GPAT3 or GPAT4 or GPAT2 | 12573444, 17170135, 17389595 Closed in the default model.
MAR00492 | pentadecanoyl-CoA + sn-glycerol-3-phosphate -> 1-acylglycerol-3P-pentade + CoA | cytosol | 2.3.1.15 | GPAM or GPAT3 or GPAT4 or GPAT2 | 12573444, 17170135, 17389595 Closed in the default model.
MAR00493 | palmitoyl-CoA + sn-glycerol-3-phosphate -> 1-acylglycerol-3P-palm + CoA | cytosol | 2.3.1.15 | GPAM or GPAT3 or GPAT4 or GPAT2 | 12573444, 17170135, 17389595 Closed in the default model.
MAR00494 | palmitoleoyl-CoA + sn-glycerol-3-phosphate -> 1-acylglycerol-3P-palmn + CoA | cytosol | 2.3.1.15 | GPAM or GPAT3 or GPAT4 or GPAT2 | 12573444, 17170135, 17389595 Closed in the default model.
MAR00495 | 7-hexadecenoyl-CoA + sn-glycerol-3-phosphate -> 1-acylglycerol-3P-7-hexade + CoA | cytosol | 2.3.1.15 | GPAM or GPAT3 or GPAT4 or GPAT2 | 12573444, 17170135, 17389595 Closed in the default model.
MAR00496 | heptadecanoyl-CoA + sn-glycerol-3-phosphate -> 1-acylglycerol-3P-heptade + CoA | cytosol | 2.3.1.15 | GPAM or GPAT3 or GPAT4 or GPAT2 | 12573444, 17170135, 17389595 Closed in the default model.
MAR00497 | (10Z)-heptadecenoyl-CoA + sn-glycerol-3-phosphate -> 1-acylglycerol-3P-10-heptade + CoA | cytosol | 2.3.1.15 | GPAM or GPAT3 or GPAT4 or GPAT2 | 12573444, 17170135, 17389595 Closed in the default model.
MAR00498 | 9-heptadecenoyl-CoA + sn-glycerol-3-phosphate -> 1-acylglycerol-3P-9-heptade + CoA | cytosol | 2.3.1.15 | GPAM or GPAT3 or GPAT4 or GPAT2 | 12573444, 17170135, 17389595 Closed in the default model.
MAR00499 | sn-glycerol-3-phosphate + stearoyl-CoA -> 1-acylglycerol-3P-stea + CoA | cytosol | 2.3.1.15 | GPAM or GPAT3 or GPAT4 or GPAT2 | 12573444, 17170135, 17389595 Closed in the default model.
MAR00500 | (13Z)-octadecenoyl-CoA + sn-glycerol-3-phosphate -> 1-acylglycerol-3P-13-octade + CoA | cytosol | 2.3.1.15 | GPAM or GPAT3 or GPAT4 or GPAT2 | 12573444, 17170135, 17389595 Closed in the default model.
MAR00501 | cis-vaccenoyl-CoA + sn-glycerol-3-phosphate -> 1-acylglycerol-3P-cis-vac + CoA | cytosol | 2.3.1.15 | GPAM or GPAT3 or GPAT4 or GPAT2 | 12573444, 17170135, 17389595 Closed in the default model.
MAR00502 | oleoyl-CoA + sn-glycerol-3-phosphate -> 1-acylglycerol-3P-ol + CoA | cytosol | 2.3.1.15 | GPAM or GPAT3 or GPAT4 or GPAT2 | 12573444, 17170135, 17389595 Closed in the default model.
MAR00503 | (9E)-octadecenoyl-CoA + sn-glycerol-3-phosphate -> 1-acylglycerol-3P-9-octade + CoA | cytosol | 2.3.1.15 | GPAM or GPAT3 or GPAT4 or GPAT2 | 12573444, 17170135, 17389595 Closed in the default model.
MAR00504 | (7Z)-octadecenoyl-CoA + sn-glycerol-3-phosphate -> 1-acylglycerol-3P-7-octade + CoA | cytosol | 2.3.1.15 | GPAM or GPAT3 or GPAT4 or GPAT2 | 12573444, 17170135, 17389595 Closed in the default model.
MAR00505 | (6Z,9Z)-octadecadienoyl-CoA + sn-glycerol-3-phosphate -> 1-acylglycerol-3P-6,9-octa + CoA | cytosol | 2.3.1.15 | GPAM or GPAT3 or GPAT4 or GPAT2 | 12573444, 17170135, 17389595 Closed in the default model.
MAR00506 | nonadecanoyl-CoA + sn-glycerol-3-phosphate -> 1-acylglycerol-3P-nanode + CoA | cytosol | 2.3.1.15 | GPAM or GPAT3 or GPAT4 or GPAT2 | - Closed in the default model.
MAR00507 | eicosanoyl-CoA + sn-glycerol-3-phosphate -> 1-acylglycerol-3P-eico + CoA | cytosol | 2.3.1.15 | GPAM or GPAT3 or GPAT4 or GPAT2 | 12573444, 17170135, 17389595 Closed in the default model.
MAR00508 | (13Z)-eicosenoyl-CoA + sn-glycerol-3-phosphate -> 1-acylglycerol-3P-13-eicose + CoA | cytosol | 2.3.1.15 | GPAM or GPAT3 or GPAT4 or GPAT2 | 12573444, 17170135, 17389595 Closed in the default model.
MAR00509 | (11Z)-eicosenoyl-CoA + sn-glycerol-3-phosphate -> 1-acylglycerol-3P-11-eico + CoA | cytosol | 2.3.1.15 | GPAM or GPAT3 or GPAT4 or GPAT2 | 12573444, 17170135, 17389595 Closed in the default model.
MAR00510 | 9-eicosenoyl-CoA + sn-glycerol-3-phosphate -> 1-acylglycerol-3P-9-eicose + CoA | cytosol | 2.3.1.15 | GPAM or GPAT3 or GPAT4 or GPAT2 | 12573444, 17170135, 17389595 Closed in the default model.
MAR00511 | (8Z,11Z)-eicosadienoyl-CoA + sn-glycerol-3-phosphate -> 1-acylglycerol-3P-8,11-eico + CoA | cytosol | 2.3.1.15 | GPAM or GPAT3 or GPAT4 or GPAT2 | 12573444, 17170135, 17389595 Closed in the default model.
MAR00512 | (5Z,8Z,11Z)-eicosatrienoyl-CoA + sn-glycerol-3-phosphate -> 1-acylglycerol-3P-5,8,11-eico + CoA | cytosol | 2.3.1.15 | GPAM or GPAT3 or GPAT4 or GPAT2 | 12573444, 17170135, 17389595 Closed in the default model.
MAR00513 | heneicosanoyl-CoA + sn-glycerol-3-phosphate -> 1-acylglycerol-3P-heneico + CoA | cytosol | 2.3.1.15 | GPAM or GPAT3 or GPAT4 or GPAT2 | - Closed in the default model.
MAR00514 | docosanoyl-CoA + sn-glycerol-3-phosphate -> 1-acylglycerol-3P-docosa + CoA | cytosol | 2.3.1.15 | GPAM or GPAT3 or GPAT4 or GPAT2 | 12573444, 17170135, 17389595 Closed in the default model.
MAR00515 | (13Z)-docosenoyl-CoA + sn-glycerol-3-phosphate -> 1-acylglycerol-3P-13-docose + CoA | cytosol | 2.3.1.15 | GPAM or GPAT3 or GPAT4 or GPAT2 | 12573444, 17170135, 17389595 Closed in the default model.
MAR00516 | (11Z)-docosenoyl-CoA + sn-glycerol-3-phosphate -> 1-acylglycerol-3P-11-docose + CoA | cytosol | 2.3.1.15 | GPAM or GPAT3 or GPAT4 or GPAT2 | 12573444, 17170135, 17389595 Closed in the default model.
MAR00517 | sn-glycerol-3-phosphate + tricosanoyl-CoA -> 1-acylglycerol-3P-trico + CoA | cytosol | 2.3.1.15 | GPAM or GPAT3 or GPAT4 or GPAT2 | 12573444, 17170135, 17389595 Closed in the default model.
MAR00518 | sn-glycerol-3-phosphate + tetracosanoyl-CoA -> 1-acylglycerol-3P-tetraco + CoA | cytosol | 2.3.1.15 | GPAM or GPAT3 or GPAT4 or GPAT2 | 12573444, 17170135, 17389595 Closed in the default model.
MAR00519 | (15Z)-tetracosenoyl-CoA + sn-glycerol-3-phosphate -> 1-acylglycerol-3P-15-tetra + CoA | cytosol | 2.3.1.15 | GPAM or GPAT3 or GPAT4 or GPAT2 | 12573444, 17170135, 17389595 Closed in the default model.
MAR00520 | hexacosanoyl-CoA + sn-glycerol-3-phosphate -> 1-acylglycerol-3P-hexacosa + CoA | cytosol | 2.3.1.15 | GPAM or GPAT3 or GPAT4 or GPAT2 | 12573444, 17170135, 17389595 Closed in the default model.
MAR00521 | hexacosenoyl-CoA + sn-glycerol-3-phosphate -> 1-acylglycerol-3P-hexecose + CoA | cytosol | 2.3.1.15 | GPAM or GPAT3 or GPAT4 or GPAT2 | 12573444, 17170135, 17389595 Closed in the default model.
MAR00522 | linolenoyl-CoA + sn-glycerol-3-phosphate -> 1-acylglycerol-3P-linolen + CoA | cytosol | 2.3.1.15 | GPAM or GPAT3 or GPAT4 or GPAT2 | 12573444, 17170135, 17389595 Closed in the default model.
MAR00523 | (6Z,9Z,12Z,15Z)-octadecatetraenoyl-CoA + sn-glycerol-3-phosphate -> 1-acylglycerol-3P-6,9,12,15-octa + CoA | cytosol | 2.3.1.15 | GPAM or GPAT3 or GPAT4 or GPAT2 | 12573444, 17170135, 17389595 Closed in the default model.
MAR00524 | (8Z,11Z,14Z,17Z)-eicosatetraenoyl-CoA + sn-glycerol-3-phosphate -> 1-acylglycerol-3P-8,11,14,17-eico + CoA | cytosol | 2.3.1.15 | GPAM or GPAT3 or GPAT4 or GPAT2 | 12573444, 17170135, 17389595 Closed in the default model.
MAR00525 | (5Z,8Z,11Z,14Z,17Z)-eicosapentaenoyl-CoA + sn-glycerol-3-phosphate -> 1-acylglycerol-3P-5,8,11,14,17-eico + CoA | cytosol | 2.3.1.15 | GPAM or GPAT3 or GPAT4 or GPAT2 | 12573444, 17170135, 17389595 Closed in the default model.
MAR00526 | (7Z,10Z,13Z,16Z,19Z)-docosapentaenoyl-CoA + sn-glycerol-3-phosphate -> 1-acylglycerol-3P-7,10,13,16,19-docosa + CoA | cytosol | 2.3.1.15 | GPAM or GPAT3 or GPAT4 or GPAT2 | 12573444, 17170135, 17389595 Closed in the default model.
MAR00527 | (9Z,12Z,15Z,18Z,21Z)-tetracosapentaenoyl-CoA + sn-glycerol-3-phosphate -> 1-acylglycerol-3P-9,12,15,18,21-tetra + CoA | cytosol | 2.3.1.15 | GPAM or GPAT3 or GPAT4 or GPAT2 | 12573444, 17170135, 17389595 Closed in the default model.
MAR00528 | (6Z,9Z,12Z,15Z,18Z,21Z)-tetracosahexaenoyl-CoA + sn-glycerol-3-phosphate -> 1-acylglycerol-3P-6,9,12,15,18,21-tetra + CoA | cytosol | 2.3.1.15 | GPAM or GPAT3 or GPAT4 or GPAT2 | 12573444, 17170135, 17389595 Closed in the default model.
MAR00529 | (4Z,7Z,10Z,13Z,16Z,19Z)-docosahexaenoyl-CoA + sn-glycerol-3-phosphate -> 1-acylglycerol-3P-4,7,10,13,16,19-doco + CoA | cytosol | 2.3.1.15 | GPAM or GPAT3 or GPAT4 or GPAT2 | 12573444, 17170135, 17389595 Closed in the default model.
MAR00530 | (11Z,14Z,17Z)-eicosatrienoyl-CoA + sn-glycerol-3-phosphate -> 1-acylglycerol-3P-11,14,17-eico + CoA | cytosol | 2.3.1.15 | GPAM or GPAT3 or GPAT4 or GPAT2 | 12573444, 17170135, 17389595 Closed in the default model.
MAR00531 | 13,16,19-docosatrienoyl-CoA + sn-glycerol-3-phosphate -> 1-acylglycerol-3P-13,16,19-doco + CoA | cytosol | 2.3.1.15 | GPAM or GPAT3 or GPAT4 or GPAT2 | 12573444, 17170135, 17389595 Closed in the default model.
MAR00532 | 10,13,16,19-docosatetraenoyl-CoA + sn-glycerol-3-phosphate -> 1-acylglycerol-3P-10,13,16,19-doco + CoA | cytosol | 2.3.1.15 | GPAM or GPAT3 or GPAT4 or GPAT2 | 12573444, 17170135, 17389595 Closed in the default model.
MAR00533 | 12,15,18,21-tetracosatetraenoyl-CoA + sn-glycerol-3-phosphate -> 1-acylglycerol-3P-12,15,18,21-tetra + CoA | cytosol | 2.3.1.15 | GPAM or GPAT3 or GPAT4 or GPAT2 | 12573444, 17170135, 17389595 Closed in the default model.
MAR00534 | linoleoyl-CoA + sn-glycerol-3-phosphate -> 1-acylglycerol-3P-lin + CoA | cytosol | 2.3.1.15 | GPAM or GPAT3 or GPAT4 or GPAT2 | 12573444, 17170135, 17389595 Closed in the default model.
MAR00535 | gamma-linolenoyl-CoA + sn-glycerol-3-phosphate -> 1-acylglycerol-3P-gamma-lin + CoA | cytosol | 2.3.1.15 | GPAM or GPAT3 or GPAT4 or GPAT2 | 12573444, 17170135, 17389595 Closed in the default model.
MAR00536 | dihomo-gamma-linolenoyl-CoA + sn-glycerol-3-phosphate -> 1-acylglycerol-3P-dihomo-gamma + CoA | cytosol | 2.3.1.15 | GPAM or GPAT3 or GPAT4 or GPAT2 | 12573444, 17170135, 17389595 Closed in the default model.
MAR00537 | arachidonyl-CoA + sn-glycerol-3-phosphate -> 1-acylglycerol-3P-arach + CoA | cytosol | 2.3.1.15 | GPAM or GPAT3 or GPAT4 or GPAT2 | 12573444, 17170135, 17389595 Closed in the default model.
MAR00538 | (7Z,10Z,13Z,16Z)-docosatetraenoyl-CoA + sn-glycerol-3-phosphate -> 1-acylglycerol-3P-7,10,13,16-docosa + CoA | cytosol | 2.3.1.15 | GPAM or GPAT3 or GPAT4 or GPAT2 | 12573444, 17170135, 17389595 Closed in the default model.
MAR00539 | (9Z,12Z,15Z,18Z)-tetracosatetraenoyl-CoA + sn-glycerol-3-phosphate -> 1-acylglycerol-3P-9,12,15,18-tetraco + CoA | cytosol | 2.3.1.15 | GPAM or GPAT3 or GPAT4 or GPAT2 | 12573444, 17170135, 17389595 Closed in the default model.
MAR00540 | (6Z,9Z,12Z,15Z,18Z)-tetracosapentaenoyl-CoA + sn-glycerol-3-phosphate -> 1-acylglycerol-3P-6,9,12,15,18-tetraco + CoA | cytosol | 2.3.1.15 | GPAM or GPAT3 or GPAT4 or GPAT2 | 12573444, 17170135, 17389595 Closed in the default model.
MAR00541 | (4Z,7Z,10Z,13Z,16Z)-docosapentaenoyl-CoA + sn-glycerol-3-phosphate -> 1-acylglycerol-3P-4,7,10,13,16-docosa + CoA | cytosol | 2.3.1.15 | GPAM or GPAT3 or GPAT4 or GPAT2 | 12573444, 17170135, 17389595 Closed in the default model.
MAR00542 | (11Z,14Z)-eicosadienoyl-CoA + sn-glycerol-3-phosphate -> 1-acylglycerol-3P-11,14-eicosa + CoA | cytosol | 2.3.1.15 | GPAM or GPAT3 or GPAT4 or GPAT2 | 12573444, 17170135, 17389595 Closed in the default model.
MAR00543 | (13Z,16Z)-docosadienoyl-CoA + sn-glycerol-3-phosphate -> 1-acylglycerol-3P-13,16-docosa + CoA | cytosol | 2.3.1.15 | GPAM or GPAT3 or GPAT4 or GPAT2 | 12573444, 17170135, 17389595 Closed in the default model.
MAR00544 | 10,13,16-docosatrienoyl-CoA + sn-glycerol-3-phosphate -> 1-acylglycerol-3P-10,13,16-docosa + CoA | cytosol | 2.3.1.15 | GPAM or GPAT3 or GPAT4 or GPAT2 | 12573444, 17170135, 17389595 Closed in the default model.
MAR00673 | 1-acylglycerol-LD-TG1 pool + ATP -> ADP + H+ + 1-acylglycerol-3P pool | cytosol | 2.7.1.94 | AGK | - Closed in the default model.
MAR00588 | 1-acylglycerol-3P pool + acyl-CoA pool -> CoA + phosphatidate-LD-TAG pool | cytosol | 2.3.1.51 | ABHD5 or AGPAT4 or MBOAT2 or AGPAT5 or AGPAT3 or AGPAT2 or MBOAT1 or LCLAT1 or AGPAT1 | 16620771
MAR00596 | H2O + phosphatidate-LD-TAG pool -> 1,2-diacylglycerol-LD-TAG pool + Pi | cytosol | 3.1.3.4 | PLPP1 or LPIN2 or PLPPR2 or PLPPR4 or PLPPR3 or LPIN3 or LPIN1 or PLPP2 or PLPP5 or PLPP3 or PLPP4 | 15258914, 8403799
MAR00674 | 1-acylglycerol-LD-PC pool + ATP -> ADP + H+ + 1-acylglycerol-3P pool | cytosol | 2.7.1.94 | AGK | - Closed in the default model.
MAR00675 | 1-acylglycerol-LD-PE pool + ATP -> ADP + H+ + 1-acylglycerol-3P pool | cytosol | 2.7.1.94 | AGK | -
MAR00676 | 1-acylglycerol-LD-PS pool + ATP -> ADP + H+ + 1-acylglycerol-3P pool | cytosol | 2.7.1.94 | AGK | - Closed in the default model.
MAR00677 | 1-acylglycerol-LD-PI pool + ATP -> ADP + H+ + 1-acylglycerol-3P pool | cytosol | 2.7.1.94 | AGK | - Closed in the default model.
MAR00678 | 1-acylglycerol-LD-SM pool + ATP -> ADP + H+ + 1-acylglycerol-3P pool | cytosol | 2.7.1.94 | AGK | - Closed in the default model.
MAR04296 | ethanolamine-phosphate + H2O -> acetaldehyde + H+ + NH3 + Pi | cytosol | 4.2.3.2 | ETNPPL | 5498429 Closed in the default model.
MAR04390 | DHAP + H2O -> glycerone + Pi | extracellular | 3.1.3.1 | ALPL or ALPP or ALPG or ALPI | 1730777, 3042787 Closed in the default model.
MAR05254 | H2O + PC-LD pool -> 2-lysolecithin pool + H+ + fatty acid pool | lysosome | 3.1.1.4 | PLA2G10 or PLA2G3 or PLA2G4C or PLA2G4A or PLA2G2D or PLA2G12A or PLA2G5 or PLA2G12B or PLA2G2F or PLA2G4D or PLB1 or PLA2G4F or JMJD7-PLA2G4B or PLA2G1B or PLAAT3 or PLA2G6 or PLA2G2C or PLA2G4E or PLA2G2A or PLA2G2E or PLA2G4B | 11275266, 14744027, 7356635 Closed in the default model.